One subsystem of Path2Models BMID000000142331, a genome-scale metabolic model of Candidatus Portiera aleyrodidarum BT-QVLC: 2 reactions and 1 gene.
The model assigns no subsystems; reactions are grouped by the KEGG pathway of their KEGG reaction, so a group may be only a fragment of its pathway. Arrows are two-way because the pipeline did not curate directions.

reaction | equation | compartment | EC | gene rule | PMID
L-Phenylalanine:2-oxoglutarate aminotransferase | 2-oxoglutarate + L-phenylalanine <-> keto-phenylpyruvate + L-glutamate | intracellular | 2.6.1.1, 2.6.1.24, 2.6.1.42, 2.6.1.5, 2.6.1.57, 2.6.1.58, 2.6.1.60, 2.6.1.7, 2.6.1.9 | C548_267 | -
L-phenylalanine:pyruvate aminotransferase | pyruvate + L-phenylalanine <-> keto-phenylpyruvate + L-alanine zwitterion | intracellular | 2.6.1.58 | C548_267 | -

Subsystem: Tropane, piperidine and pyridine alkaloid biosynthesis